1496.3079.PATRIC.KEGGprot.bhi (csbl/cdifficile_diet_interactions): Histidine metabolism
Organism: an organism or community that the file does not name
14 reactions and 21 genes.
The model file names no subsystems; reactions are grouped by the subsystem or pathway that their identifiers have in BiGG, VMH, KEGG or MetaCyc, so a group may be only a fragment of its pathway.
Gene identifiers with a prefix, such as cdc:CD196_2070, appear to be sequence matches in KEGG and can belong to other species.

1. Imidazole acetaldehyde:NAD+ oxidoreductase, EC 1.2.1.3
   Imidazole acetaldehyde + H2O + NAD <=> 4-Imidazoleacetate + NADH + 2 H+  (cytosol)
   Genes: cdc:CD196_2070

2. Phosphoribosyladenosine Triphosphate:Pyrophosphate Phosphoribosyltransferase, EC 2.4.2.17
   ATP + PRPP => Phosphoribosyl-ATP + PPi + H+  (cytosol)
   Genes: cdc:CD196_1419 or cdf:CD630_15480

3. Phosphoribosyl-Atp Pyrophosphatase, EC 3.6.1.31
   H2O + Phosphoribosyl-ATP => Phosphoribosyl-AMP + PPi + 2 H+  (cytosol)
   Genes: cdf:CD630_15540

4. 1-(5-phospho-D-ribosyl)-AMP 1,6-hydrolase, EC 3.5.4.19
   H2O + Phosphoribosyl-AMP <=> phosphoribosylformiminoaicar-phosphate  (cytosol)
   Genes: cdf:CD630_15540

5. 1-(5-Phosphoribosyl)-5-[(5-Phosphoribosylamino)Methylideneamino]Imidazole-4-Carboxamide Ketol-Isomerase, EC 5.3.1.16
   phosphoribosylformiminoaicar-phosphate <=> phosphoribulosylformimino-AICAR-phosphate  (cytosol)
   Genes: cdf:CD630_15520

6. GLUTAMIDOTRANS-RXN, EC 2.4.2.-, 4.1.3.-, 4.3.2.10
   phosphoribulosylformimino-AICAR-phosphate + L-Glutamine => L-Glutamate + H+ + D-erythro-imidazol-glycerol-phosphate + AICAR  (cytosol)
   Genes: cdf:CD630_15530 or cdf:CD630_15510

7. 5-Amino-2-oxopentanoate:2-oxoglutarate aminotransferase, EC 2.6.1.9
   imidazole acetol-phosphate + L-Glutamate <=> L-histidinol-phosphate + 2-Oxoglutarate  (cytosol)
   Genes: cdf:CD630_15490 or tep:TepRe1_2041 or cdf:CD630_22000

8. HISTIDPHOS-RXN, EC 3.1.3.15
   H2O + L-histidinol-phosphate => Phosphate + L-Histidinol  (cytosol)
   Genes: meku:HUW50_06775 or pste:PSTEL_21570 or cdf:CD630_07370 or cdf:CD630_10690 or cdf:CD630_21910 or ert:EUR_24750

9. Histidinol dehydrogenase, EC 1.1.1.23
   L-Histidinol + NAD <=> NADH + H+ + L-Histidinal  (cytosol)
   Genes: cdf:CD630_15820

10. Histidinal dehydrogenase, EC 1.1.1.23
   L-Histidinal + H2O + NAD <=> L-Histidine + NADH + 2 H+  (cytosol)
   Genes: cdf:CD630_15820

11. 5-Formiminotetrahydrofolate:L-glutamate N-formiminotransferase, EC 2.1.2.5
   5-Formiminotetrahydrofolate + L-Glutamate <=> N-Formimino-L-glutamate + Tetrahydrofolate  (cytosol)
   Genes: bbau:AEM51_01765

12. D-erythro-1-(Imidazol-4-yl)glycerol 3-phosphate hydro-lyase, EC 4.2.1.19
   D-erythro-imidazol-glycerol-phosphate => H2O + imidazole acetol-phosphate  (cytosol)
   Genes: cdf:CD630_15500

13. 4-imidazolone-5-propanoate amidohydrolase, EC 3.5.2.7
   4-Imidazolone-5-propanoate + H2O => N-Formimino-L-glutamate  (cytosol)
   Genes: tpk:JO40_03860 or abi:Aboo_1291

14. 4,5-Dihydro-4-oxo-5-imidazolepropanoate hydro-lyase, EC 4.2.1.49
   4-Imidazolone-5-propanoate <=> H2O + Urocanate  (cytosol)